One subsystem of SRR9220338.asm1 (Gibbons-Lab/2021_microbiome_course_data), a genome-scale metabolic model of an organism or community that the file does not name: 3 reactions and 2 genes.
The model file names no subsystems; reactions are grouped by the subsystem or pathway that their identifiers have in BiGG, VMH, KEGG or MetaCyc, so a group may be only a fragment of its pathway.

1. GDOCBIK
   Adenosyl cobinamide + GTP <=> Adenosyl cobinamide phosphate + GDP + H+  (cytosol)
   Genes: k141_13_2

2. SAMU3
   S-Adenosyl-L-methionine + 7 H+ + Uroporphyrinogen III => S-Adenosyl-L-homocysteine + Precorrin-1  (cytosol)
   Genes: k141_145_31

3. ALMPC
   S-Adenosyl-L-methionine + Precorrin-1 => S-Adenosyl-L-homocysteine + Dihydrosirohydrochlorin + 8 H+  (cytosol)
   Genes: k141_145_31

Genes: k141_145_31, k141_13_2

Subsystem: Vitamin B12 and protoheme metabolism